Reactions with no subsystem in Zea mays (part 29 of 94)
Subsystem of v1 (niazchebuet/mazie_CH), a genome-scale metabolic model of Zea mays. It holds 2256 reactions and 3193 genes.

reaction | equation | compartment | EC | gene rule | PMID
MR00397_mod[v] | H2O + Sucrose → D-Fructose + Alpha-Glucose |  Bundle sheath vacuole | - | LOC100285169 or LOC541678 or LOC100285169 or LOC100383467 or LOC100285169 or LOC542324 or LOC100285169 or LOC542314 or LOC100285169 or LOC100382511 or LOC100285169 or LOC100191591 or LOC100285169 or LOC100281530 or LOC100285169 or LOC100280270 or LOC100285169 or LOC103654990 or LOC100285169 or LOC103650144 or LOC100285169 or LOC100279267 or LOC100285169 or LOC541679 or LOC100285169 or LOC100279283 or LOC100285169 or LOC103645801 or LOC100285169 or IVR1 or LOC100285169 or mn1 or LOC100285169 or LOC100272522 or LOC100285169 or LOC103634581 or LOC541678 or LOC100383467 or LOC541678 or LOC542324 or LOC541678 or LOC542314 or LOC541678 or LOC100382511 or LOC541678 or LOC100191591 or LOC541678 or LOC100281530 or LOC541678 or LOC100280270 or LOC541678 or LOC103654990 or LOC541678 or LOC103650144 or LOC541678 or LOC100279267 or LOC541678 or LOC541679 or LOC541678 or LOC100279283 or LOC541678 or LOC103645801 or LOC541678 or IVR1 or LOC541678 or mn1 or LOC541678 or LOC100272522 or LOC541678 or LOC103634581 or LOC100383467 or LOC542324 or LOC100383467 or LOC542314 or LOC100383467 or LOC100382511 or LOC100383467 or LOC100191591 or LOC100383467 or LOC100281530 or LOC100383467 or LOC100280270 or LOC100383467 or LOC103654990 or LOC100383467 or LOC103650144 or LOC100383467 or LOC100279267 or LOC100383467 or LOC541679 or LOC100383467 or LOC100279283 or LOC100383467 or LOC103645801 or LOC100383467 or IVR1 or LOC100383467 or mn1 or LOC100383467 or LOC100272522 or LOC100383467 or LOC103634581 or LOC542324 or LOC542314 or LOC542324 or LOC100382511 or LOC542324 or LOC100191591 or LOC542324 or LOC100281530 or LOC542324 or LOC100280270 or LOC542324 or LOC103654990 or LOC542324 or LOC103650144 or LOC542324 or LOC100279267 or LOC542324 or LOC541679 or LOC542324 or LOC100279283 or LOC542324 or LOC103645801 or LOC542324 or IVR1 or LOC542324 or mn1 or LOC542324 or LOC100272522 or LOC542324 or LOC103634581 or LOC542314 or LOC100382511 or LOC542314 or LOC100191591 or LOC542314 or LOC100281530 or LOC542314 or LOC100280270 or LOC542314 or LOC103654990 or LOC542314 or LOC103650144 or LOC542314 or LOC100279267 or LOC542314 or LOC541679 or LOC542314 or LOC100279283 or LOC542314 or LOC103645801 or LOC542314 or IVR1 or LOC542314 or mn1 or LOC542314 or LOC100272522 or LOC542314 or LOC103634581 or LOC100382511 or LOC100191591 or LOC100382511 or LOC100281530 or LOC100382511 or LOC100280270 or LOC100382511 or LOC103654990 or LOC100382511 or LOC103650144 or LOC100382511 or LOC100279267 or LOC100382511 or LOC541679 or LOC100382511 or LOC100279283 or LOC100382511 or LOC103645801 or LOC100382511 or IVR1 or LOC100382511 or mn1 or LOC100382511 or LOC100272522 or LOC100382511 or LOC103634581 or LOC100191591 or LOC100281530 or LOC100191591 or LOC100280270 or LOC100191591 or LOC103654990 or LOC100191591 or LOC103650144 or LOC100191591 or LOC100279267 or LOC100191591 or LOC541679 or LOC100191591 or LOC100279283 or LOC100191591 or LOC103645801 or LOC100191591 or IVR1 or LOC100191591 or mn1 or LOC100191591 or LOC100272522 or LOC100191591 or LOC103634581 or LOC100281530 or LOC100280270 or LOC100281530 or LOC103654990 or LOC100281530 or LOC103650144 or LOC100281530 or LOC100279267 or LOC100281530 or LOC541679 or LOC100281530 or LOC100279283 or LOC100281530 or LOC103645801 or LOC100281530 or IVR1 or LOC100281530 or mn1 or LOC100281530 or LOC100272522 or LOC100281530 or LOC103634581 or LOC100280270 or LOC103654990 or LOC100280270 or LOC103650144 or LOC100280270 or LOC100279267 or LOC100280270 or LOC541679 or LOC100280270 or LOC100279283 or LOC100280270 or LOC103645801 or LOC100280270 or IVR1 or LOC100280270 or mn1 or LOC100280270 or LOC100272522 or LOC100280270 or LOC103634581 or LOC103654990 or LOC103650144 or LOC103654990 or LOC100279267 or LOC103654990 or LOC541679 or LOC103654990 or LOC100279283 or LOC103654990 or LOC103645801 or LOC103654990 or IVR1 or LOC103654990 or mn1 or LOC103654990 or LOC100272522 or LOC103654990 or LOC103634581 or LOC103650144 or LOC100279267 or LOC103650144 or LOC541679 or LOC103650144 or LOC100279283 or LOC103650144 or LOC103645801 or LOC103650144 or IVR1 or LOC103650144 or mn1 or LOC103650144 or LOC100272522 or LOC103650144 or LOC103634581 or LOC100279267 or LOC541679 or LOC100279267 or LOC100279283 or LOC100279267 or LOC103645801 or LOC100279267 or IVR1 or LOC100279267 or mn1 or LOC100279267 or LOC100272522 or LOC100279267 or LOC103634581 or LOC541679 or LOC100279283 or LOC541679 or LOC103645801 or LOC541679 or IVR1 or LOC541679 or mn1 or LOC541679 or LOC100272522 or LOC541679 or LOC103634581 or LOC100279283 or LOC103645801 or LOC100279283 or IVR1 or LOC100279283 or mn1 or LOC100279283 or LOC100272522 or LOC100279283 or LOC103634581 or LOC103645801 or IVR1 or LOC103645801 or mn1 or LOC103645801 or LOC100272522 or LOC103645801 or LOC103634581 or IVR1 or mn1 or IVR1 or LOC100272522 or IVR1 or LOC103634581 or mn1 or LOC100272522 or mn1 or LOC103634581 or LOC100272522 or LOC103634581 | -
MR00405[v] | 2 Sucrose → Alpha-Glucose + 6-Kestose |  Bundle sheath vacuole | - | - | -
MR00883[v] | 2 Sucrose → Alpha-Glucose + (2,1-Beta-D-Fructosyl)N |  Bundle sheath vacuole | - | LOC542324 or LOC103654990 or LOC542324 or IVR1 or LOC103654990 or IVR1 | -
MR00403[w] | 2 1-Kestotriose → Sucrose + Nystose |  Mesophyll vacuole | - | - | -
MR00229[w] | 1-Kestotriose + Sucrose ⇌ Bifurcose + Alpha-Glucose |  Mesophyll vacuole | - | - | -
MR00397_mod[w] | H2O + Sucrose → D-Fructose + Alpha-Glucose |  Mesophyll vacuole | - | LOC100285169 or LOC541678 or LOC100285169 or LOC100383467 or LOC100285169 or LOC542324 or LOC100285169 or LOC542314 or LOC100285169 or LOC100382511 or LOC100285169 or LOC100191591 or LOC100285169 or LOC100281530 or LOC100285169 or LOC100280270 or LOC100285169 or LOC103654990 or LOC100285169 or LOC103650144 or LOC100285169 or LOC100279267 or LOC100285169 or LOC541679 or LOC100285169 or LOC100279283 or LOC100285169 or LOC103645801 or LOC100285169 or IVR1 or LOC100285169 or mn1 or LOC100285169 or LOC100272522 or LOC100285169 or LOC103634581 or LOC541678 or LOC100383467 or LOC541678 or LOC542324 or LOC541678 or LOC542314 or LOC541678 or LOC100382511 or LOC541678 or LOC100191591 or LOC541678 or LOC100281530 or LOC541678 or LOC100280270 or LOC541678 or LOC103654990 or LOC541678 or LOC103650144 or LOC541678 or LOC100279267 or LOC541678 or LOC541679 or LOC541678 or LOC100279283 or LOC541678 or LOC103645801 or LOC541678 or IVR1 or LOC541678 or mn1 or LOC541678 or LOC100272522 or LOC541678 or LOC103634581 or LOC100383467 or LOC542324 or LOC100383467 or LOC542314 or LOC100383467 or LOC100382511 or LOC100383467 or LOC100191591 or LOC100383467 or LOC100281530 or LOC100383467 or LOC100280270 or LOC100383467 or LOC103654990 or LOC100383467 or LOC103650144 or LOC100383467 or LOC100279267 or LOC100383467 or LOC541679 or LOC100383467 or LOC100279283 or LOC100383467 or LOC103645801 or LOC100383467 or IVR1 or LOC100383467 or mn1 or LOC100383467 or LOC100272522 or LOC100383467 or LOC103634581 or LOC542324 or LOC542314 or LOC542324 or LOC100382511 or LOC542324 or LOC100191591 or LOC542324 or LOC100281530 or LOC542324 or LOC100280270 or LOC542324 or LOC103654990 or LOC542324 or LOC103650144 or LOC542324 or LOC100279267 or LOC542324 or LOC541679 or LOC542324 or LOC100279283 or LOC542324 or LOC103645801 or LOC542324 or IVR1 or LOC542324 or mn1 or LOC542324 or LOC100272522 or LOC542324 or LOC103634581 or LOC542314 or LOC100382511 or LOC542314 or LOC100191591 or LOC542314 or LOC100281530 or LOC542314 or LOC100280270 or LOC542314 or LOC103654990 or LOC542314 or LOC103650144 or LOC542314 or LOC100279267 or LOC542314 or LOC541679 or LOC542314 or LOC100279283 or LOC542314 or LOC103645801 or LOC542314 or IVR1 or LOC542314 or mn1 or LOC542314 or LOC100272522 or LOC542314 or LOC103634581 or LOC100382511 or LOC100191591 or LOC100382511 or LOC100281530 or LOC100382511 or LOC100280270 or LOC100382511 or LOC103654990 or LOC100382511 or LOC103650144 or LOC100382511 or LOC100279267 or LOC100382511 or LOC541679 or LOC100382511 or LOC100279283 or LOC100382511 or LOC103645801 or LOC100382511 or IVR1 or LOC100382511 or mn1 or LOC100382511 or LOC100272522 or LOC100382511 or LOC103634581 or LOC100191591 or LOC100281530 or LOC100191591 or LOC100280270 or LOC100191591 or LOC103654990 or LOC100191591 or LOC103650144 or LOC100191591 or LOC100279267 or LOC100191591 or LOC541679 or LOC100191591 or LOC100279283 or LOC100191591 or LOC103645801 or LOC100191591 or IVR1 or LOC100191591 or mn1 or LOC100191591 or LOC100272522 or LOC100191591 or LOC103634581 or LOC100281530 or LOC100280270 or LOC100281530 or LOC103654990 or LOC100281530 or LOC103650144 or LOC100281530 or LOC100279267 or LOC100281530 or LOC541679 or LOC100281530 or LOC100279283 or LOC100281530 or LOC103645801 or LOC100281530 or IVR1 or LOC100281530 or mn1 or LOC100281530 or LOC100272522 or LOC100281530 or LOC103634581 or LOC100280270 or LOC103654990 or LOC100280270 or LOC103650144 or LOC100280270 or LOC100279267 or LOC100280270 or LOC541679 or LOC100280270 or LOC100279283 or LOC100280270 or LOC103645801 or LOC100280270 or IVR1 or LOC100280270 or mn1 or LOC100280270 or LOC100272522 or LOC100280270 or LOC103634581 or LOC103654990 or LOC103650144 or LOC103654990 or LOC100279267 or LOC103654990 or LOC541679 or LOC103654990 or LOC100279283 or LOC103654990 or LOC103645801 or LOC103654990 or IVR1 or LOC103654990 or mn1 or LOC103654990 or LOC100272522 or LOC103654990 or LOC103634581 or LOC103650144 or LOC100279267 or LOC103650144 or LOC541679 or LOC103650144 or LOC100279283 or LOC103650144 or LOC103645801 or LOC103650144 or IVR1 or LOC103650144 or mn1 or LOC103650144 or LOC100272522 or LOC103650144 or LOC103634581 or LOC100279267 or LOC541679 or LOC100279267 or LOC100279283 or LOC100279267 or LOC103645801 or LOC100279267 or IVR1 or LOC100279267 or mn1 or LOC100279267 or LOC100272522 or LOC100279267 or LOC103634581 or LOC541679 or LOC100279283 or LOC541679 or LOC103645801 or LOC541679 or IVR1 or LOC541679 or mn1 or LOC541679 or LOC100272522 or LOC541679 or LOC103634581 or LOC100279283 or LOC103645801 or LOC100279283 or IVR1 or LOC100279283 or mn1 or LOC100279283 or LOC100272522 or LOC100279283 or LOC103634581 or LOC103645801 or IVR1 or LOC103645801 or mn1 or LOC103645801 or LOC100272522 or LOC103645801 or LOC103634581 or IVR1 or mn1 or IVR1 or LOC100272522 or IVR1 or LOC103634581 or mn1 or LOC100272522 or mn1 or LOC103634581 or LOC100272522 or LOC103634581 | -
MR00405[w] | 2 Sucrose → Alpha-Glucose + 6-Kestose |  Mesophyll vacuole | - | - | -
MR00883[w] | 2 Sucrose → Alpha-Glucose + (2,1-Beta-D-Fructosyl)N |  Mesophyll vacuole | - | LOC542324 or LOC103654990 or LOC542324 or IVR1 or LOC103654990 or IVR1 | -
MR00404[v] | 1-Kestotriose → 6G-Kestotetraose |  Bundle sheath vacuole | - | - | -
MR00404[w] | 1-Kestotriose → 6G-Kestotetraose |  Mesophyll vacuole | - | - | -
MR00407[p] | 19.5 H2O + 1-4-Alpha-D-Glucan → 36 H+ + 7.5 Maltose |  Bundle sheath plastid | - | GRMZM2G033339 or LOC100502394 or GRMZM2G033339 or LOC103639137 or GRMZM2G033339 or LOC100194176 or GRMZM2G033339 or LOC100276424 or GRMZM2G033339 or LOC100278364 or GRMZM2G033339 or LOC100276350 or GRMZM2G033339 or LOC542472 or GRMZM2G033339 or LOC100383913 or GRMZM2G033339 or LOC100281141 or GRMZM2G033339 or GRMZM2G069486 or GRMZM2G033339 or LOC100192000 or GRMZM2G033339 or LOC100216709 or GRMZM2G033339 or GRMZM2G462258 or GRMZM2G033339 or LOC100382206 or GRMZM2G033339 or LOC100281767 or GRMZM2G033339 or LOC103644650 or GRMZM2G033339 or LOC100284904 or GRMZM2G033339 or LOC103637673 or LOC100502394 or LOC103639137 or LOC100502394 or LOC100194176 or LOC100502394 or LOC100276424 or LOC100502394 or LOC100278364 or LOC100502394 or LOC100276350 or LOC100502394 or LOC542472 or LOC100502394 or LOC100383913 or LOC100502394 or LOC100281141 or LOC100502394 or GRMZM2G069486 or LOC100502394 or LOC100192000 or LOC100502394 or LOC100216709 or LOC100502394 or GRMZM2G462258 or LOC100502394 or LOC100382206 or LOC100502394 or LOC100281767 or LOC100502394 or LOC103644650 or LOC100502394 or LOC100284904 or LOC100502394 or LOC103637673 or LOC103639137 or LOC100194176 or LOC103639137 or LOC100276424 or LOC103639137 or LOC100278364 or LOC103639137 or LOC100276350 or LOC103639137 or LOC542472 or LOC103639137 or LOC100383913 or LOC103639137 or LOC100281141 or LOC103639137 or GRMZM2G069486 or LOC103639137 or LOC100192000 or LOC103639137 or LOC100216709 or LOC103639137 or GRMZM2G462258 or LOC103639137 or LOC100382206 or LOC103639137 or LOC100281767 or LOC103639137 or LOC103644650 or LOC103639137 or LOC100284904 or LOC103639137 or LOC103637673 or LOC100194176 or LOC100276424 or LOC100194176 or LOC100278364 or LOC100194176 or LOC100276350 or LOC100194176 or LOC542472 or LOC100194176 or LOC100383913 or LOC100194176 or LOC100281141 or LOC100194176 or GRMZM2G069486 or LOC100194176 or LOC100192000 or LOC100194176 or LOC100216709 or LOC100194176 or GRMZM2G462258 or LOC100194176 or LOC100382206 or LOC100194176 or LOC100281767 or LOC100194176 or LOC103644650 or LOC100194176 or LOC100284904 or LOC100194176 or LOC103637673 or LOC100276424 or LOC100278364 or LOC100276424 or LOC100276350 or LOC100276424 or LOC542472 or LOC100276424 or LOC100383913 or LOC100276424 or LOC100281141 or LOC100276424 or GRMZM2G069486 or LOC100276424 or LOC100192000 or LOC100276424 or LOC100216709 or LOC100276424 or GRMZM2G462258 or LOC100276424 or LOC100382206 or LOC100276424 or LOC100281767 or LOC100276424 or LOC103644650 or LOC100276424 or LOC100284904 or LOC100276424 or LOC103637673 or LOC100278364 or LOC100276350 or LOC100278364 or LOC542472 or LOC100278364 or LOC100383913 or LOC100278364 or LOC100281141 or LOC100278364 or GRMZM2G069486 or LOC100278364 or LOC100192000 or LOC100278364 or LOC100216709 or LOC100278364 or GRMZM2G462258 or LOC100278364 or LOC100382206 or LOC100278364 or LOC100281767 or LOC100278364 or LOC103644650 or LOC100278364 or LOC100284904 or LOC100278364 or LOC103637673 or LOC100276350 or LOC542472 or LOC100276350 or LOC100383913 or LOC100276350 or LOC100281141 or LOC100276350 or GRMZM2G069486 or LOC100276350 or LOC100192000 or LOC100276350 or LOC100216709 or LOC100276350 or GRMZM2G462258 or LOC100276350 or LOC100382206 or LOC100276350 or LOC100281767 or LOC100276350 or LOC103644650 or LOC100276350 or LOC100284904 or LOC100276350 or LOC103637673 or LOC542472 or LOC100383913 or LOC542472 or LOC100281141 or LOC542472 or GRMZM2G069486 or LOC542472 or LOC100192000 or LOC542472 or LOC100216709 or LOC542472 or GRMZM2G462258 or LOC542472 or LOC100382206 or LOC542472 or LOC100281767 or LOC542472 or LOC103644650 or LOC542472 or LOC100284904 or LOC542472 or LOC103637673 or LOC100383913 or LOC100281141 or LOC100383913 or GRMZM2G069486 or LOC100383913 or LOC100192000 or LOC100383913 or LOC100216709 or LOC100383913 or GRMZM2G462258 or LOC100383913 or LOC100382206 or LOC100383913 or LOC100281767 or LOC100383913 or LOC103644650 or LOC100383913 or LOC100284904 or LOC100383913 or LOC103637673 or LOC100281141 or GRMZM2G069486 or LOC100281141 or LOC100192000 or LOC100281141 or LOC100216709 or LOC100281141 or GRMZM2G462258 or LOC100281141 or LOC100382206 or LOC100281141 or LOC100281767 or LOC100281141 or LOC103644650 or LOC100281141 or LOC100284904 or LOC100281141 or LOC103637673 or GRMZM2G069486 or LOC100192000 or GRMZM2G069486 or LOC100216709 or GRMZM2G069486 or GRMZM2G462258 or GRMZM2G069486 or LOC100382206 or GRMZM2G069486 or LOC100281767 or GRMZM2G069486 or LOC103644650 or GRMZM2G069486 or LOC100284904 or GRMZM2G069486 or LOC103637673 or LOC100192000 or LOC100216709 or LOC100192000 or GRMZM2G462258 or LOC100192000 or LOC100382206 or LOC100192000 or LOC100281767 or LOC100192000 or LOC103644650 or LOC100192000 or LOC100284904 or LOC100192000 or LOC103637673 or LOC100216709 or GRMZM2G462258 or LOC100216709 or LOC100382206 or LOC100216709 or LOC100281767 or LOC100216709 or LOC103644650 or LOC100216709 or LOC100284904 or LOC100216709 or LOC103637673 or GRMZM2G462258 or LOC100382206 or GRMZM2G462258 or LOC100281767 or GRMZM2G462258 or LOC103644650 or GRMZM2G462258 or LOC100284904 or GRMZM2G462258 or LOC103637673 or LOC100382206 or LOC100281767 or LOC100382206 or LOC103644650 or LOC100382206 or LOC100284904 or LOC100382206 or LOC103637673 or LOC100281767 or LOC103644650 or LOC100281767 or LOC100284904 or LOC100281767 or LOC103637673 or LOC103644650 or LOC100284904 or LOC103644650 or LOC103637673 or LOC100284904 or LOC103637673 | -
MR00407[q] | 19.5 H2O + 1-4-Alpha-D-Glucan → 36 H+ + 7.5 Maltose |  Mesophyll plastid | - | GRMZM2G033339 or LOC100502394 or GRMZM2G033339 or LOC103639137 or GRMZM2G033339 or LOC100194176 or GRMZM2G033339 or LOC100276424 or GRMZM2G033339 or LOC100278364 or GRMZM2G033339 or LOC100276350 or GRMZM2G033339 or LOC542472 or GRMZM2G033339 or LOC100383913 or GRMZM2G033339 or LOC100281141 or GRMZM2G033339 or GRMZM2G069486 or GRMZM2G033339 or LOC100192000 or GRMZM2G033339 or LOC100216709 or GRMZM2G033339 or GRMZM2G462258 or GRMZM2G033339 or LOC100382206 or GRMZM2G033339 or LOC100281767 or GRMZM2G033339 or LOC103644650 or GRMZM2G033339 or LOC100284904 or GRMZM2G033339 or LOC103637673 or LOC100502394 or LOC103639137 or LOC100502394 or LOC100194176 or LOC100502394 or LOC100276424 or LOC100502394 or LOC100278364 or LOC100502394 or LOC100276350 or LOC100502394 or LOC542472 or LOC100502394 or LOC100383913 or LOC100502394 or LOC100281141 or LOC100502394 or GRMZM2G069486 or LOC100502394 or LOC100192000 or LOC100502394 or LOC100216709 or LOC100502394 or GRMZM2G462258 or LOC100502394 or LOC100382206 or LOC100502394 or LOC100281767 or LOC100502394 or LOC103644650 or LOC100502394 or LOC100284904 or LOC100502394 or LOC103637673 or LOC103639137 or LOC100194176 or LOC103639137 or LOC100276424 or LOC103639137 or LOC100278364 or LOC103639137 or LOC100276350 or LOC103639137 or LOC542472 or LOC103639137 or LOC100383913 or LOC103639137 or LOC100281141 or LOC103639137 or GRMZM2G069486 or LOC103639137 or LOC100192000 or LOC103639137 or LOC100216709 or LOC103639137 or GRMZM2G462258 or LOC103639137 or LOC100382206 or LOC103639137 or LOC100281767 or LOC103639137 or LOC103644650 or LOC103639137 or LOC100284904 or LOC103639137 or LOC103637673 or LOC100194176 or LOC100276424 or LOC100194176 or LOC100278364 or LOC100194176 or LOC100276350 or LOC100194176 or LOC542472 or LOC100194176 or LOC100383913 or LOC100194176 or LOC100281141 or LOC100194176 or GRMZM2G069486 or LOC100194176 or LOC100192000 or LOC100194176 or LOC100216709 or LOC100194176 or GRMZM2G462258 or LOC100194176 or LOC100382206 or LOC100194176 or LOC100281767 or LOC100194176 or LOC103644650 or LOC100194176 or LOC100284904 or LOC100194176 or LOC103637673 or LOC100276424 or LOC100278364 or LOC100276424 or LOC100276350 or LOC100276424 or LOC542472 or LOC100276424 or LOC100383913 or LOC100276424 or LOC100281141 or LOC100276424 or GRMZM2G069486 or LOC100276424 or LOC100192000 or LOC100276424 or LOC100216709 or LOC100276424 or GRMZM2G462258 or LOC100276424 or LOC100382206 or LOC100276424 or LOC100281767 or LOC100276424 or LOC103644650 or LOC100276424 or LOC100284904 or LOC100276424 or LOC103637673 or LOC100278364 or LOC100276350 or LOC100278364 or LOC542472 or LOC100278364 or LOC100383913 or LOC100278364 or LOC100281141 or LOC100278364 or GRMZM2G069486 or LOC100278364 or LOC100192000 or LOC100278364 or LOC100216709 or LOC100278364 or GRMZM2G462258 or LOC100278364 or LOC100382206 or LOC100278364 or LOC100281767 or LOC100278364 or LOC103644650 or LOC100278364 or LOC100284904 or LOC100278364 or LOC103637673 or LOC100276350 or LOC542472 or LOC100276350 or LOC100383913 or LOC100276350 or LOC100281141 or LOC100276350 or GRMZM2G069486 or LOC100276350 or LOC100192000 or LOC100276350 or LOC100216709 or LOC100276350 or GRMZM2G462258 or LOC100276350 or LOC100382206 or LOC100276350 or LOC100281767 or LOC100276350 or LOC103644650 or LOC100276350 or LOC100284904 or LOC100276350 or LOC103637673 or LOC542472 or LOC100383913 or LOC542472 or LOC100281141 or LOC542472 or GRMZM2G069486 or LOC542472 or LOC100192000 or LOC542472 or LOC100216709 or LOC542472 or GRMZM2G462258 or LOC542472 or LOC100382206 or LOC542472 or LOC100281767 or LOC542472 or LOC103644650 or LOC542472 or LOC100284904 or LOC542472 or LOC103637673 or LOC100383913 or LOC100281141 or LOC100383913 or GRMZM2G069486 or LOC100383913 or LOC100192000 or LOC100383913 or LOC100216709 or LOC100383913 or GRMZM2G462258 or LOC100383913 or LOC100382206 or LOC100383913 or LOC100281767 or LOC100383913 or LOC103644650 or LOC100383913 or LOC100284904 or LOC100383913 or LOC103637673 or LOC100281141 or GRMZM2G069486 or LOC100281141 or LOC100192000 or LOC100281141 or LOC100216709 or LOC100281141 or GRMZM2G462258 or LOC100281141 or LOC100382206 or LOC100281141 or LOC100281767 or LOC100281141 or LOC103644650 or LOC100281141 or LOC100284904 or LOC100281141 or LOC103637673 or GRMZM2G069486 or LOC100192000 or GRMZM2G069486 or LOC100216709 or GRMZM2G069486 or GRMZM2G462258 or GRMZM2G069486 or LOC100382206 or GRMZM2G069486 or LOC100281767 or GRMZM2G069486 or LOC103644650 or GRMZM2G069486 or LOC100284904 or GRMZM2G069486 or LOC103637673 or LOC100192000 or LOC100216709 or LOC100192000 or GRMZM2G462258 or LOC100192000 or LOC100382206 or LOC100192000 or LOC100281767 or LOC100192000 or LOC103644650 or LOC100192000 or LOC100284904 or LOC100192000 or LOC103637673 or LOC100216709 or GRMZM2G462258 or LOC100216709 or LOC100382206 or LOC100216709 or LOC100281767 or LOC100216709 or LOC103644650 or LOC100216709 or LOC100284904 or LOC100216709 or LOC103637673 or GRMZM2G462258 or LOC100382206 or GRMZM2G462258 or LOC100281767 or GRMZM2G462258 or LOC103644650 or GRMZM2G462258 or LOC100284904 or GRMZM2G462258 or LOC103637673 or LOC100382206 or LOC100281767 or LOC100382206 or LOC103644650 or LOC100382206 or LOC100284904 or LOC100382206 or LOC103637673 or LOC100281767 or LOC103644650 or LOC100281767 or LOC100284904 or LOC100281767 or LOC103637673 or LOC103644650 or LOC100284904 or LOC103644650 or LOC103637673 or LOC100284904 or LOC103637673 | -
MR00409[d] | H2O + 1-Kestotriose → Sucrose + D-Fructose |  Mesophyll cytosol | - | LOC542324 or LOC103654990 or LOC542324 or IVR1 or LOC103654990 or IVR1 | -
MR00410[d] | H2O + 6G,6-kestotetraose → D-Fructose + 6G-Kestotetraose |  Mesophyll cytosol | - | - | -
MR00416[m] | NADP + 18-Hydroxyoleate → H+ + NADPH + 18-Oxooleate |  Bundle sheath mitochondria | - | - | -
MR00417[m] | H2O + NADP + 18-Oxooleate → 2 H+ + NADPH + Octadec-9-Ene-1,18-Dioic-Acid |  Bundle sheath mitochondria | - | - | -
MR00416[p] | NADP + 18-Hydroxyoleate → H+ + NADPH + 18-Oxooleate |  Bundle sheath plastid | - | - | -
MR00417[p] | H2O + NADP + 18-Oxooleate → 2 H+ + NADPH + Octadec-9-Ene-1,18-Dioic-Acid |  Bundle sheath plastid | - | - | -
MR00416[n] | NADP + 18-Hydroxyoleate → H+ + NADPH + 18-Oxooleate |  Mesophyll mitochondria | - | - | -
MR00417[n] | H2O + NADP + 18-Oxooleate → 2 H+ + NADPH + Octadec-9-Ene-1,18-Dioic-Acid |  Mesophyll mitochondria | - | - | -
MR00416[q] | NADP + 18-Hydroxyoleate → H+ + NADPH + 18-Oxooleate |  Mesophyll plastid | - | - | -
MR00417[q] | H2O + NADP + 18-Oxooleate → 2 H+ + NADPH + Octadec-9-Ene-1,18-Dioic-Acid |  Mesophyll plastid | - | - | -
MR00418[p] | Canavaninosuccinate ⇌ Fum + Canavanine |  Bundle sheath plastid | - | LOC100191977 | -
MR00419[d] | 2-Ketoglutarate + Oxygen + Gibberellin A34 → H2O + Suc + CO2 + H+ + Gibberellin A34-Catabolite |  Mesophyll cytosol | - | - | -
MR00420[d] | H2O + Indole-3-Acetyl-Ala → L-Alanine + Indole Acetate Auxin |  Mesophyll cytosol | - | LOC100284479 or LOC100282144 | -
MR00712[d] | S-Adenosyl-L-Methionine + Indole Acetate Auxin → Adenosyl-Homo-Cys + methyl indole-3-acetate |  Mesophyll cytosol | - | LOC100282206 | -
MR00281[d] | H2O + methyl indole-3-acetate → H+ + Methanol + Indole Acetate Auxin |  Mesophyll cytosol | - | LOC100282053 or LOC100501158 or LOC100282053 or LOC100191619 or LOC100282053 or LOC103627819 or LOC100282053 or LOC100384180 or LOC100282053 or LOC100283614 or LOC100282053 or GRMZM2G086702 or LOC100282053 or LOC103635265 or LOC100282053 or LOC100382663 or LOC100282053 or LOC103636584 or LOC100282053 or LOC100285038 or LOC100282053 or GRMZM2G060732 or LOC100282053 or GRMZM2G428987 or LOC100282053 or LOC103650797 or LOC100282053 or LOC100192086 or LOC100282053 or GRMZM2G429101 or LOC100282053 or LOC103651128 or LOC100282053 or LOC103647150 or LOC100501158 or LOC100191619 or LOC100501158 or LOC103627819 or LOC100501158 or LOC100384180 or LOC100501158 or LOC100283614 or LOC100501158 or GRMZM2G086702 or LOC100501158 or LOC103635265 or LOC100501158 or LOC100382663 or LOC100501158 or LOC103636584 or LOC100501158 or LOC100285038 or LOC100501158 or GRMZM2G060732 or LOC100501158 or GRMZM2G428987 or LOC100501158 or LOC103650797 or LOC100501158 or LOC100192086 or LOC100501158 or GRMZM2G429101 or LOC100501158 or LOC103651128 or LOC100501158 or LOC103647150 or LOC100191619 or LOC103627819 or LOC100191619 or LOC100384180 or LOC100191619 or LOC100283614 or LOC100191619 or GRMZM2G086702 or LOC100191619 or LOC103635265 or LOC100191619 or LOC100382663 or LOC100191619 or LOC103636584 or LOC100191619 or LOC100285038 or LOC100191619 or GRMZM2G060732 or LOC100191619 or GRMZM2G428987 or LOC100191619 or LOC103650797 or LOC100191619 or LOC100192086 or LOC100191619 or GRMZM2G429101 or LOC100191619 or LOC103651128 or LOC100191619 or LOC103647150 or LOC103627819 or LOC100384180 or LOC103627819 or LOC100283614 or LOC103627819 or GRMZM2G086702 or LOC103627819 or LOC103635265 or LOC103627819 or LOC100382663 or LOC103627819 or LOC103636584 or LOC103627819 or LOC100285038 or LOC103627819 or GRMZM2G060732 or LOC103627819 or GRMZM2G428987 or LOC103627819 or LOC103650797 or LOC103627819 or LOC100192086 or LOC103627819 or GRMZM2G429101 or LOC103627819 or LOC103651128 or LOC103627819 or LOC103647150 or LOC100384180 or LOC100283614 or LOC100384180 or GRMZM2G086702 or LOC100384180 or LOC103635265 or LOC100384180 or LOC100382663 or LOC100384180 or LOC103636584 or LOC100384180 or LOC100285038 or LOC100384180 or GRMZM2G060732 or LOC100384180 or GRMZM2G428987 or LOC100384180 or LOC103650797 or LOC100384180 or LOC100192086 or LOC100384180 or GRMZM2G429101 or LOC100384180 or LOC103651128 or LOC100384180 or LOC103647150 or LOC100283614 or GRMZM2G086702 or LOC100283614 or LOC103635265 or LOC100283614 or LOC100382663 or LOC100283614 or LOC103636584 or LOC100283614 or LOC100285038 or LOC100283614 or GRMZM2G060732 or LOC100283614 or GRMZM2G428987 or LOC100283614 or LOC103650797 or LOC100283614 or LOC100192086 or LOC100283614 or GRMZM2G429101 or LOC100283614 or LOC103651128 or LOC100283614 or LOC103647150 or GRMZM2G086702 or LOC103635265 or GRMZM2G086702 or LOC100382663 or GRMZM2G086702 or LOC103636584 or GRMZM2G086702 or LOC100285038 or GRMZM2G086702 or GRMZM2G060732 or GRMZM2G086702 or GRMZM2G428987 or GRMZM2G086702 or LOC103650797 or GRMZM2G086702 or LOC100192086 or GRMZM2G086702 or GRMZM2G429101 or GRMZM2G086702 or LOC103651128 or GRMZM2G086702 or LOC103647150 or LOC103635265 or LOC100382663 or LOC103635265 or LOC103636584 or LOC103635265 or LOC100285038 or LOC103635265 or GRMZM2G060732 or LOC103635265 or GRMZM2G428987 or LOC103635265 or LOC103650797 or LOC103635265 or LOC100192086 or LOC103635265 or GRMZM2G429101 or LOC103635265 or LOC103651128 or LOC103635265 or LOC103647150 or LOC100382663 or LOC103636584 or LOC100382663 or LOC100285038 or LOC100382663 or GRMZM2G060732 or LOC100382663 or GRMZM2G428987 or LOC100382663 or LOC103650797 or LOC100382663 or LOC100192086 or LOC100382663 or GRMZM2G429101 or LOC100382663 or LOC103651128 or LOC100382663 or LOC103647150 or LOC103636584 or LOC100285038 or LOC103636584 or GRMZM2G060732 or LOC103636584 or GRMZM2G428987 or LOC103636584 or LOC103650797 or LOC103636584 or LOC100192086 or LOC103636584 or GRMZM2G429101 or LOC103636584 or LOC103651128 or LOC103636584 or LOC103647150 or LOC100285038 or GRMZM2G060732 or LOC100285038 or GRMZM2G428987 or LOC100285038 or LOC103650797 or LOC100285038 or LOC100192086 or LOC100285038 or GRMZM2G429101 or LOC100285038 or LOC103651128 or LOC100285038 or LOC103647150 or GRMZM2G060732 or GRMZM2G428987 or GRMZM2G060732 or LOC103650797 or GRMZM2G060732 or LOC100192086 or GRMZM2G060732 or GRMZM2G429101 or GRMZM2G060732 or LOC103651128 or GRMZM2G060732 or LOC103647150 or GRMZM2G428987 or LOC103650797 or GRMZM2G428987 or LOC100192086 or GRMZM2G428987 or GRMZM2G429101 or GRMZM2G428987 or LOC103651128 or GRMZM2G428987 or LOC103647150 or LOC103650797 or LOC100192086 or LOC103650797 or GRMZM2G429101 or LOC103650797 or LOC103651128 or LOC103650797 or LOC103647150 or LOC100192086 or GRMZM2G429101 or LOC100192086 or LOC103651128 or LOC100192086 or LOC103647150 or GRMZM2G429101 or LOC103651128 or GRMZM2G429101 or LOC103647150 or LOC103651128 or LOC103647150 | -
MR00421[d] | H2O + Indole-3-Acetyl-Leu → L-Leucine + Indole Acetate Auxin |  Mesophyll cytosol | - | LOC100284479 or LOC100282144 | -
MR00422[q] | NAD + 6-Phospho-D-Gluconate → NADH + CO2 + D-Ribulose 5-Phosphate |  Mesophyll plastid | - | LOC103631437 or LOC100277777 or LOC103631437 or AC209860.3_FGP004 or LOC103631437 or GRMZM2G398473 or LOC103631437 or LOC541700 or LOC103631437 or LOC100280420 or LOC103631437 or LOC100280420 or LOC103631437 or LOC100283587 or LOC103631437 or LOC100856973 or LOC103631437 or LOC100282207 or LOC103631437 or LOC606449 or LOC103631437 or pdh1 or LOC103631437 or GRMZM2G006620 or LOC103631437 or LOC100277507 or LOC103631437 or LOC103651518 or LOC100277777 or AC209860.3_FGP004 or LOC100277777 or GRMZM2G398473 or LOC100277777 or LOC541700 or LOC100277777 or LOC100280420 or LOC100277777 or LOC100280420 or LOC100277777 or LOC100283587 or LOC100277777 or LOC100856973 or LOC100277777 or LOC100282207 or LOC100277777 or LOC606449 or LOC100277777 or pdh1 or LOC100277777 or GRMZM2G006620 or LOC100277777 or LOC100277507 or LOC100277777 or LOC103651518 or AC209860.3_FGP004 or GRMZM2G398473 or AC209860.3_FGP004 or LOC541700 or AC209860.3_FGP004 or LOC100280420 or AC209860.3_FGP004 or LOC100280420 or AC209860.3_FGP004 or LOC100283587 or AC209860.3_FGP004 or LOC100856973 or AC209860.3_FGP004 or LOC100282207 or AC209860.3_FGP004 or LOC606449 or AC209860.3_FGP004 or pdh1 or AC209860.3_FGP004 or GRMZM2G006620 or AC209860.3_FGP004 or LOC100277507 or AC209860.3_FGP004 or LOC103651518 or GRMZM2G398473 or LOC541700 or GRMZM2G398473 or LOC100280420 or GRMZM2G398473 or LOC100280420 or GRMZM2G398473 or LOC100283587 or GRMZM2G398473 or LOC100856973 or GRMZM2G398473 or LOC100282207 or GRMZM2G398473 or LOC606449 or GRMZM2G398473 or pdh1 or GRMZM2G398473 or GRMZM2G006620 or GRMZM2G398473 or LOC100277507 or GRMZM2G398473 or LOC103651518 or LOC541700 or LOC100280420 or LOC541700 or LOC100280420 or LOC541700 or LOC100283587 or LOC541700 or LOC100856973 or LOC541700 or LOC100282207 or LOC541700 or LOC606449 or LOC541700 or pdh1 or LOC541700 or GRMZM2G006620 or LOC541700 or LOC100277507 or LOC541700 or LOC103651518 or LOC100280420 or LOC100280420 or LOC100280420 or LOC100283587 or LOC100280420 or LOC100856973 or LOC100280420 or LOC100282207 or LOC100280420 or LOC606449 or LOC100280420 or pdh1 or LOC100280420 or GRMZM2G006620 or LOC100280420 or LOC100277507 or LOC100280420 or LOC103651518 or LOC100280420 or LOC100283587 or LOC100280420 or LOC100856973 or LOC100280420 or LOC100282207 or LOC100280420 or LOC606449 or LOC100280420 or pdh1 or LOC100280420 or GRMZM2G006620 or LOC100280420 or LOC100277507 or LOC100280420 or LOC103651518 or LOC100283587 or LOC100856973 or LOC100283587 or LOC100282207 or LOC100283587 or LOC606449 or LOC100283587 or pdh1 or LOC100283587 or GRMZM2G006620 or LOC100283587 or LOC100277507 or LOC100283587 or LOC103651518 or LOC100856973 or LOC100282207 or LOC100856973 or LOC606449 or LOC100856973 or pdh1 or LOC100856973 or GRMZM2G006620 or LOC100856973 or LOC100277507 or LOC100856973 or LOC103651518 or LOC100282207 or LOC606449 or LOC100282207 or pdh1 or LOC100282207 or GRMZM2G006620 or LOC100282207 or LOC100277507 or LOC100282207 or LOC103651518 or LOC606449 or pdh1 or LOC606449 or GRMZM2G006620 or LOC606449 or LOC100277507 or LOC606449 or LOC103651518 or pdh1 or GRMZM2G006620 or pdh1 or LOC100277507 or pdh1 or LOC103651518 or GRMZM2G006620 or LOC100277507 or GRMZM2G006620 or LOC103651518 or LOC100277507 or LOC103651518 | -
MR00424[m] | H2O + NAD + D-Glyceraldehyde 3-Phosphate ⇌ 2 H+ + NADH + 3-Phospho-D-Glycerate |  Bundle sheath mitochondria | - | rf2 or LOC542567 | -
MR00427[c] | H2O + NAD + Fatty-Aldehydes ⇌ H+ + NADH + Fatty Acid |  Bundle sheath cytosol | - | - | -
MR00428[d] | 2 NADPH + 5-Dehydroavenasterol → 2 NADP + Isofucosterol |  Mesophyll cytosol | - | - | -
MR00940[d] | Isofucosterol → Delta24-25-sitosterol |  Mesophyll cytosol | - | - | -
MR00429[d] | H+ + NADPH + Delta24-25-sitosterol → Beta-Sitosterol + NADP |  Mesophyll cytosol | - | - | -
MR00431[d] | Beta-Sitosterol + Oxygen + H+ + NADPH → 2 H2O + Stigmasterol + NADP |  Mesophyll cytosol | - | - | -
MR00432[d] | H2O + NADPH + Isopentenyladenosine-5'-Triphosphate → 3 H+ + NADP + Trans-Zeatin Riboside Triphosphate |  Mesophyll cytosol | - | - | -
MR00433[d] | H2O + NADPH + Isopentenyladenosine-5'-Diphosphate → 3 H+ + NADP + Trans-Zeatin Riboside Diphosphate |  Mesophyll cytosol | - | - | -
MR00434[d] | H2O + NADPH + N6-(Delta2-Isopentenyl)-Adenosine 5'-Monophosphate → 3 H+ + NADP + Trans-Zeatin Riboside Monophosphate |  Mesophyll cytosol | - | - | -
MR00436[d] | H2O + Trans-Zeatin Riboside Monophosphate → D-Ribose 5-Phosphate + Zeatin |  Mesophyll cytosol | - | - | -
MR00440[d] | H2O + H+ + FAD + Zeatin → FADH2 + Adenine + 3-methyl-4-trans-hydroxy-2-butenal |  Mesophyll cytosol | - | LOC103641859 or LOC103640050 or LOC103641859 or LOC100526749 or LOC103641859 or LOC542056 or LOC103641859 or LOC100526752 or LOC103641859 or GRMZM2G170446 or LOC103641859 or LOC100526747 or LOC103641859 or LOC100526747 or LOC103641859 or LOC103654801 or LOC103641859 or LOC542585 or LOC103641859 or LOC542507 or LOC103641859 or LOC100272805 or LOC103641859 or LOC100526753 or LOC103641859 or LOC100280446 or LOC103641859 or LOC100526750 or LOC103640050 or LOC100526749 or LOC103640050 or LOC542056 or LOC103640050 or LOC100526752 or LOC103640050 or GRMZM2G170446 or LOC103640050 or LOC100526747 or LOC103640050 or LOC100526747 or LOC103640050 or LOC103654801 or LOC103640050 or LOC542585 or LOC103640050 or LOC542507 or LOC103640050 or LOC100272805 or LOC103640050 or LOC100526753 or LOC103640050 or LOC100280446 or LOC103640050 or LOC100526750 or LOC100526749 or LOC542056 or LOC100526749 or LOC100526752 or LOC100526749 or GRMZM2G170446 or LOC100526749 or LOC100526747 or LOC100526749 or LOC100526747 or LOC100526749 or LOC103654801 or LOC100526749 or LOC542585 or LOC100526749 or LOC542507 or LOC100526749 or LOC100272805 or LOC100526749 or LOC100526753 or LOC100526749 or LOC100280446 or LOC100526749 or LOC100526750 or LOC542056 or LOC100526752 or LOC542056 or GRMZM2G170446 or LOC542056 or LOC100526747 or LOC542056 or LOC100526747 or LOC542056 or LOC103654801 or LOC542056 or LOC542585 or LOC542056 or LOC542507 or LOC542056 or LOC100272805 or LOC542056 or LOC100526753 or LOC542056 or LOC100280446 or LOC542056 or LOC100526750 or LOC100526752 or GRMZM2G170446 or LOC100526752 or LOC100526747 or LOC100526752 or LOC100526747 or LOC100526752 or LOC103654801 or LOC100526752 or LOC542585 or LOC100526752 or LOC542507 or LOC100526752 or LOC100272805 or LOC100526752 or LOC100526753 or LOC100526752 or LOC100280446 or LOC100526752 or LOC100526750 or GRMZM2G170446 or LOC100526747 or GRMZM2G170446 or LOC100526747 or GRMZM2G170446 or LOC103654801 or GRMZM2G170446 or LOC542585 or GRMZM2G170446 or LOC542507 or GRMZM2G170446 or LOC100272805 or GRMZM2G170446 or LOC100526753 or GRMZM2G170446 or LOC100280446 or GRMZM2G170446 or LOC100526750 or LOC100526747 or LOC100526747 or LOC100526747 or LOC103654801 or LOC100526747 or LOC542585 or LOC100526747 or LOC542507 or LOC100526747 or LOC100272805 or LOC100526747 or LOC100526753 or LOC100526747 or LOC100280446 or LOC100526747 or LOC100526750 or LOC100526747 or LOC103654801 or LOC100526747 or LOC542585 or LOC100526747 or LOC542507 or LOC100526747 or LOC100272805 or LOC100526747 or LOC100526753 or LOC100526747 or LOC100280446 or LOC100526747 or LOC100526750 or LOC103654801 or LOC542585 or LOC103654801 or LOC542507 or LOC103654801 or LOC100272805 or LOC103654801 or LOC100526753 or LOC103654801 or LOC100280446 or LOC103654801 or LOC100526750 or LOC542585 or LOC542507 or LOC542585 or LOC100272805 or LOC542585 or LOC100526753 or LOC542585 or LOC100280446 or LOC542585 or LOC100526750 or LOC542507 or LOC100272805 or LOC542507 or LOC100526753 or LOC542507 or LOC100280446 or LOC542507 or LOC100526750 or LOC100272805 or LOC100526753 or LOC100272805 or LOC100280446 or LOC100272805 or LOC100526750 or LOC100526753 or LOC100280446 or LOC100526753 or LOC100526750 or LOC100280446 or LOC100526750 | -
MR00435[d] | H2O + N6-(Delta2-Isopentenyl)-Adenosine 5'-Monophosphate → D-Ribose 5-Phosphate + N6-(Delta2-Isopentenyl)-Adenine |  Mesophyll cytosol | - | - | -
MR00437[d] | H2O + N6-(Delta2-Isopentenyl)-Adenine → 2 H+ + Zeatin |  Mesophyll cytosol | - | - | -